One subsystem of Path2Models BMID000000141565, a genome-scale metabolic model of Treponema succinifaciens (strain ATCC 33096 / DSM 2489 / 6091): 2 reactions and 1 gene.
The model assigns no subsystems; reactions are grouped by the KEGG pathway of their KEGG reaction, so a group may be only a fragment of its pathway. Arrows are two-way because the pipeline did not curate directions.

1. UDP-galactose:beta-D-glucosyl-(1<->1)-ceramide beta-1,4-galactosyltransferase, EC 2.4.1.274, 2.4.1.275
   H(+) + UDP + lactosyl-N-acylsphingosine ⇌ beta-D-glucosyl-(1<->1)-ceramide + UDP-alpha-D-galactose  (intracellular)
   Genes: TRESU_RS09115

2. R06099, EC 3.2.1.23
   H2O + lactosyl-N-acylsphingosine ⇌ beta-D-glucosyl-(1<->1)-ceramide + D-galactopyranose  (intracellular)
   Genes: TRESU_RS09115

Subsystem: Sphingolipid metabolism